Cardiolipin Biosynthesis CL(i-12:0/18:2(9Z,11Z)/a-25:0/a-17:0)[rac] (PW625147)

Organism: Rattus norvegicus
Category: Metabolic
Propagated by homology from PW359390

Reactions among these elements:
1. Dihydroxyacetone phosphate + NADH => Glycerol 3-phosphate + NAD; enzyme: Glycerol-3-phosphate dehydrogenase [NAD(+)], cytoplasmic
2. Isododecanoyl-CoA + Glycerol 3-phosphate => Coenzyme A + LysoPA(i-12:0/0:0); enzyme: Glycerol-3-phosphate acyltransferase
3. LysoPA(i-12:0/0:0) + (9Z,11Z)-Octadecadienoyl-CoA => PA(i-12:0/18:2(9Z,11Z)) + Coenzyme A; enzyme: 1-Acyl-sn-glycerol-3-phosphate acyltransferase epsilon
4. Cytidine triphosphate + PA(i-12:0/18:2(9Z,11Z)) => Pyrophosphate + CDP-DG(i-12:0/18:2(9Z,11Z)); enzyme: Phosphatidate cytidylyltransferase 2
5. CDP-DG(i-12:0/18:2(9Z,11Z)) + Glycerol 3-phosphate => PGP(i-12:0/18:2(9Z,11Z)) + Cytidine monophosphate; enzyme: CDP-diacylglycerol--glycerol-3-phosphate 3-phosphatidyltransferase, mitochondrial

Proteins:
Glycerol-3-phosphate dehydrogenase [NAD(+)], cytoplasmic (Gpd1, Q5I0F4); Phosphatidate cytidylyltransferase 2 (Cds2, Q91XU8); Phosphatidylglycerophosphatase and protein-tyrosine phosphatase 1 (Ptpmt1, P0C089); Glycerol-3-phosphate acyltransferase; 1-Acyl-sn-glycerol-3-phosphate acyltransferase epsilon; CDP-diacylglycerol--glycerol-3-phosphate 3-phosphatidyltransferase, mitochondrial; Cardiolipin synthase

Genes in the diagram:
Gpd1l, Gpat2, Agpat3, Pgs1, Crls1

Metabolites:
(9Z,11Z)-Octadecadienoyl-CoA; CDP-DG(a-25:0/a-17:0); CDP-DG(i-12:0/18:2(9Z,11Z)); Coenzyme A; Cytidine monophosphate; Cytidine triphosphate; Dihydroxyacetone phosphate; Glycerol 3-phosphate; Hydrogen Ion; Isododecanoyl-CoA; LysoPA(i-12:0/0:0); NAD; NADH; PA(i-12:0/18:2(9Z,11Z)); PG(16:0/16:0); PGP(i-12:0/18:2(9Z,11Z)); Phosphate; Pyrophosphate; Water

Summary:
Cardiolipin (CL) is an important component of the inner mitochondrial membrane where it constitutes about 20% of the total lipid composition. It is essential for the optimal function of numerous enzymes that are involved in mitochondrial energy metabolism (Wikipedia). Cardiolipin biosynthesis occurs mainly in the mitochondria, but there also exists an alternative synthesis route for CDP-diacylglycerol that takes place in the endoplasmic reticulum. This second route may supplement this pathway. All membrane-localized enzymes are coloured dark green in the image. First, dihydroxyacetone phosphate (or glycerone phosphate) from glycolysis is used by the cytosolic enzyme glycerol-3-phosphate dehydrogenase [NAD(+)] to synthesize sn-glycerol 3-phosphate. Second, the mitochondrial outer membrane enzyme glycerol-3-phosphate acyltransferase esterifies an acyl-group to the sn-1 position of sn-glycerol 3-phosphate to form 1-acyl-sn-glycerol 3-phosphate (lysophosphatidic acid or LPA). Third, the enzyme 1-acyl-sn-glycerol-3-phosphate acyltransferase converts LPA into phosphatidic acid (PA or 1,2-diacyl-sn-glycerol 3-phosphate) by esterifying an acyl-group to the sn-2 position of the glycerol backbone. PA is then transferred to the inner mitochondrial membrane to continue cardiolipin synthesis. Fourth, magnesium-dependent phosphatidate cytidylyltransferase catalyzes the conversion of PA into CDP-diacylglycerol. Fifth, CDP-diacylglycerol--glycerol-3-phosphate 3-phosphatidyltransferase synthesizes phosphatidylglycerophosphate (PGP). Sixth, phosphatidylglycerophosphatase and protein-tyrosine phosphatase dephosphorylates PGP to form phosphatidylglycerol (PG). Last, cardiolipin synthase catalyzes the synthesis of cardiolipin by transferring a phosphatidyl group from a second CDP-diacylglycerol to PG. It requires a divalent metal cation cofactor.